Organism: Saccharomyces cerevisiae S288C
Source: YMDB

Reactions of these enzymes among the pathway's metabolites
1. PA(14:0/15:1(11Z)) + Hydrogen Ion + Cytidine triphosphate => Pyrophosphate + CDP-DG(14:0/15:1(11Z)); enzyme: Phosphatidate cytidylyltransferase (CDS1), Phosphatidate cytidylyltransferase, mitochondrial (TAM41)
2. CDP-DG(14:0/15:1(11Z)) + Glycerol 3-phosphate => PGP(16:0/16:0) + Hydrogen Ion + Cytidine monophosphate; enzyme: CDP-diacylglycerol--glycerol-3-phosphate 3-phosphatidyltransferase (PGS1)
3. PGP(16:0/16:0) + water => phosphate + PG(16:0/16:0); enzyme: Phosphatidylglycerophosphatase GEP4, mitochondrial (GEP4)
4. PG(16:0/16:0) + CDP-DG(15:1(11Z)/26:1(9Z)) => Cytidine monophosphate + Hydrogen Ion + CL(14:0/15:1(11Z)/15:1(11Z)/26:1(9Z)); enzyme: Cardiolipin synthase (CRD1)
5. CL(14:0/15:1(11Z)/15:1(11Z)/26:1(9Z)) => 1-MLCL(0:0/16:0/16:0/16:0); enzyme: Cld1p (N1P9W4)
6. 2-MLCL(16:0/16:0/16:0/0:0) => CL(14:0/15:1(11Z)/15:1(11Z)/26:1(9Z)); enzyme: Taz1p (N1NWI7)

Proteins
Probable 1-acyl-sn-glycerol-3-phosphate acyltransferase (SLC1, YDL052C, P33333); Glycerol-3-phosphate O-acyltransferase 1 (GPT1, YBL011W, P32784); Glycerol-3-phosphate O-acyltransferase 2 (GPT2, YKR067W, P36148); Lysophospholipid acyltransferase (ALE1, YOR175C, Q08548); CDP-diacylglycerol--glycerol-3-phosphate 3-phosphatidyltransferase (PGS1, YCL004W, P25578); Phosphatidate cytidylyltransferase (CDS1, YBR029C, P38221); Cardiolipin synthase (CRD1, YDL142C, Q07560); Lipase 5 (TGL5, YOR081C, Q12043); Lipase 4 (TGL4, YKR089C, P36165); Phosphatidylglycerophosphatase GEP4, mitochondrial (GEP4, YHR100C, P38812); Taz1p (N1NWI7); Cld1p (N1P9W4); Mitochondrial distribution and morphology protein 35 (MDM35, YKL053C-A, O60200); Mitochondrial distribution and morphology protein 10 (MDM10, YAL010C, P18409); Maintenance of mitochondrial morphology protein 1 (MMM1, YLL006W, P41800); Mitochondrial distribution and morphology protein 34 (MDM34, YGL219C, P53083); Phosphatidate cytidylyltransferase, mitochondrial (TAM41, YGR046W, P53230); Protein UPS1, mitochondrial (UPS1, YLR193C, Q05776); Lysophosphatidic acid:oleoyl-CoA acyltransferase 1 (LOA1, YPR139C, Q06508); Mitochondrial distribution and morphology protein 12 (MDM12, YOL009C, Q92328)

Metabolites
Coenzyme A; Glycerol 3-phosphate; Pyrophosphate; LPA(16:0/0:0); Cytidine triphosphate; Palmityl-CoA; Dihydroxyacetone phosphate; Cytidine monophosphate; NADPH; NADP; hexadec-2-enoyl-CoA; palmitoyl-CoA; hydron; water; phosphate; PA(16:0/16:1(9Z)); CL(14:0/15:1(11Z)/15:1(11Z)/26:1(9Z)); 1-MLCL(0:0/16:0/16:0/16:0); 2-MLCL(16:0/16:0/16:0/0:0); CDP-DG(14:0/15:1(11Z)); CDP-DG(15:1(11Z)/26:1(9Z)); PA(14:0/15:1(11Z)); PGP(16:0/16:0); PG(16:0/16:0); Glycerone phosphate

Pathway: Cardiolipin Biosynthesis CL(14:0/15:1(11Z)/15:1(11Z)/26:1(9Z)) (PW008798)